# DNA replication - Chlamydia trachomatis L2b/Ams1
KEGG pathway ctrm03030
Organism: Chlamydia trachomatis L2b/Ams1 (Prokaryotes > Bacteria > Chlamydiota > Chlamydia)
Derived from the reference map by orthology, which does not show that the pathway is active here.
Class: Genetic Information Processing > Replication and repair

## Genes
L2BAMS1_00266: DNA polymerase III subunit epsilon [K02342; EC 2.7.7.7]
L2BAMS1_00562: DNA polymerase III subunit epsilon [K02342; EC 2.7.7.7]
L2BAMS1_00572: DNA polymerase III subunit alpha [K02337; EC 2.7.7.7]
L2BAMS1_00188: DNA polymerase III subunit delta' [K02343; EC 2.7.7.7]
L2BAMS1_00344: DNA polymerase III subunits gamma and tau [K02343; EC 2.7.7.7]
L2BAMS1_00049: hypothetical protein [K02340; EC 2.7.7.7]
L2BAMS1_00078: DNA polymerase III subunit beta [K02338; EC 2.7.7.7]
L2BAMS1_00522: replicative DNA helicase [K02314; EC 5.6.2.3]
L2BAMS1_p3: putative helicase, DnaB family [K02314; EC 5.6.2.3]
L2BAMS1_00841: DNA primase [K02316; EC 2.7.7.101]
L2BAMS1_00046: single-stranded DNA-binding protein [K03111]
L2BAMS1_00031: ribonuclease HII [K03470; EC 3.1.26.4]
L2BAMS1_00009: ribonuclease HIII [K03471; EC 3.1.26.4]
L2BAMS1_00150: NAD-dependent DNA ligase LigA [K01972; EC 6.5.1.2]
